violacein biosynthesis in an organism or community that the file does not name
Subsystem of Prokaryote_Universal (emmamglass/reconstructor), a genome-scale metabolic model of an organism or community that the file does not name. It holds 12 reactions.
The model file names no subsystems; reactions are grouped by the subsystem or pathway that their identifiers have in BiGG, VMH, KEGG or MetaCyc, so a group may be only a fragment of its pathway.

1. RXN-13340 (rxn23601_c)
   2 2-iminio-3-(1H-indol-3-yl)propanoate ⇌ CO2 + NH3 + 2 H+ + 3,5-di(1H-indol-3-yl)-1H-pyrrole-2-carboxylate  (cytosol)

2. protoviolaceinate synthase (rxn23602_c), EC 1.14.13.-
   NADPH + O2 + H+ + 3,5-di(1H-indol-3-yl)-1H-pyrrole-2-carboxylate → H2O + NADP + 5-(5-hydroxy-1H-indol-3-yl)-3-(1H-indol-3-yl)-1H-pyrrole-2-carboxylate  (cytosol)

3. violaceinate synthase (rxn23603_c), EC 1.14.13.-
   NADPH + O2 + H+ + 5-(5-hydroxy-1H-indol-3-yl)-3-(1H-indol-3-yl)-1H-pyrrole-2-carboxylate → H2O + NADP + violaceinate  (cytosol)

4. RXN-13343 (rxn23604_c)
   O2 + H+ + violaceinate → H2O + CO2 + (3E)-3-[5-(5-hydroxy-1H-indol-3-yl)-2-oxo-1,2-dihydro-3H-pyrrol-3-ylidene]-1,3-dihydro-2H-indol-2-one  (cytosol)

5. rxn41885_c, EC 1.14.13.224
   O2 + H+ + 5-(5-hydroxy-1H-indol-3-yl)-3-(1H-indol-3-yl)-1H-pyrrole-2-carboxylate + NADH-P-OR-NOP ⇌ H2O + violaceinate + NAD(P)+  (cytosol)

6. rxn40970_c, EC 1.14.13.217
   O2 + H+ + 3,5-di(1H-indol-3-yl)-1H-pyrrole-2-carboxylate + NADH-P-OR-NOP ⇌ H2O + 5-(5-hydroxy-1H-indol-3-yl)-3-(1H-indol-3-yl)-1H-pyrrole-2-carboxylate + NAD(P)+  (cytosol)

7. RXN-13347 (rxn23608_c)
   O2 + H+ + 5-(5-hydroxy-1H-indol-3-yl)-3-(1H-indol-3-yl)-1H-pyrrole-2-carboxylate → H2O + CO2 + 5-(5-hydroxy-1H-indol-3-yl)-3-(1H-indol-3-yl)-2H-pyrrol-2-one  (cytosol)

8. rxn45413_c
   O2 + H+ + 3,5-di(1H-indol-3-yl)-1H-pyrrole-2-carboxylate + NADH-P-OR-NOP ⇌ H2O + 3-(2-hydroxy-1H-indol-3-yl)-5-(1H-indol-3-yl)-1H-pyrrole-2-carboxylate + NAD(P)+  (cytosol)

9. RXN-13345 (rxn23606_c)
   O2 + H+ + 3-(2-hydroxy-1H-indol-3-yl)-5-(1H-indol-3-yl)-1H-pyrrole-2-carboxylate → H2O + CO2 + (3E)-3-[5-(1H-indol-3-yl)-2-oxo-1,2-dihydro-3H-pyrrol-3-ylidene]-1,3-dihydro-2H-indol-2-one  (cytosol)

10. deoxyviolaceinate synthase (rxn23605_c), EC 1.14.13.-
   NADPH + O2 + H+ + 3,5-di(1H-indol-3-yl)-1H-pyrrole-2-carboxylate → H2O + NADP + 3-(2-hydroxy-1H-indol-3-yl)-5-(1H-indol-3-yl)-1H-pyrrole-2-carboxylate  (cytosol)

11. RXN-13346 (rxn23607_c)
   O2 + H+ + 3,5-di(1H-indol-3-yl)-1H-pyrrole-2-carboxylate → H2O + CO2 + prodeoxyviolacein  (cytosol)

12. rxn46259_c
   CO2 + NH3 + 3,5-di(1H-indol-3-yl)-1H-pyrrole-2-carboxylate → 2,5-diiminio-3,4-bis(1H-indol-3-yl)hexanedioate  (cytosol)